A2M03 (sirno/niche_expansion_data): Aromatic Compounds Degradation, Toluene Pathway
Organism: an organism or community that the file does not name
12 reactions and 2 genes.
The model file names no subsystems; reactions are grouped by the subsystem or pathway that their identifiers have in BiGG, VMH, KEGG or MetaCyc, so a group may be only a fragment of its pathway.

- O2 + Catechol => 2-Hydroxymuconate semialdehyde in the cytosol. Catechol 2 3 dioxygenase (EC 1.13.11.2), no gene assigned.
- H2O + 2-Hydroxymuconate semialdehyde => Formate + 2 H+ + 2-Oxopent-4-enoate in the cytosol. 2 hydroxymuconic semi aldehyde (EC 3.7.1.9), encoded by SEED_fig_6666666_304714_peg_1414.
- H+ + NADH + O2 + P-methyltoluene => H2O + NAD+ + 4-methylbenzyl alcohol in the cytosol. Toluene monooxygenase  pWW0 (EC 1.14.13.-), encoded by SEED_fig_6666666_304714_peg_1333.
- NAD+ + 4-methylbenzyl alcohol => H+ + NADH + P-methylbenzaldehyde in the cytosol. Benzyl alcohol dehydrogenase (EC 1.1.1.90), no gene assigned.
- H2O + NAD+ + P-methylbenzaldehyde => 2 H+ + NADH + P-toluate in the cytosol. Benzaldehyde dehydrogenase (EC 1.2.1.28, 1.2.1.3, 1.2.1.7), no gene assigned.
- H+ + NADH + O2 + P-toluate => NAD+ + Cis-1,2-Dihydroxy-4-methylcyclohexa-3,5-diene-1-carboxylate in the cytosol. Benzoate 1 2 dioxygenase (EC 1.14.12.-), no gene assigned.
- NAD+ + Cis-1,2-Dihydroxy-4-methylcyclohexa-3,5-diene-1-carboxylate => CO2 + NADH + 4-Methylcatechol in the cytosol. 1 2 dihydrodihydroxybenzoate dehydrogenase (EC 1.3.1.67), no gene assigned.
- O2 + 4-Methylcatechol => H+ + 2-Hydroxy-5-methyl-cis,cis-muconic semialdehyde in the cytosol. Catechol 2 3 dioxygenase (EC 1.13.11.2), no gene assigned.
- H2O + 2-Hydroxy-5-methyl-cis,cis-muconic semialdehyde => Formate + H+ + 2-Hydroxy-cis-hex-2,4-dienoate in the cytosol. 2 hydroxymuconic semi aldehyde  p xylene (EC 3.7.1.9), encoded by SEED_fig_6666666_304714_peg_1414.
- H2O + 2-Hydroxy-cis-hex-2,4-dienoate => 4-Hydroxy-2-oxohexanoic acid in the cytosol. 2 oxopent 4 enoate hydratase p xylene (EC 4.2.1.132), no gene assigned.
- 4-Hydroxy-2-oxohexanoic acid => Propanal + Pyruvate in the cytosol. 4-hydroxy-2-oxopentanoate aldolase(p-xylene) (EC 4.1.3.43), no gene assigned.
- H+ + NADH + O2 + Toluene => H2O + NAD+ + Benzyl alcohol in the cytosol. Toluene monooxygenase  pWW0 (EC 1.14.13, 1.14.13.), encoded by SEED_fig_6666666_304714_peg_1333.

Genes: SEED_fig_6666666_304714_peg_1414, SEED_fig_6666666_304714_peg_1333